Brachypodium_distachyon_SEED_model (dengxiao01/model_contorl): Purine metabolism
Organism: Brachypodium distachyon
46 reactions and 35 genes.
The model file names no subsystems; reactions are grouped by the subsystem or pathway that their identifiers have in BiGG, VMH, KEGG or MetaCyc, so a group may be only a fragment of its pathway.

1. ATP:AMP phosphotransferase (rxn00097_c0), EC 2.7.4.3
   ATP + AMP + H+ <-> 2 ADP  (cytosol_0)
   Genes: Bradi3g13360.1 or Bradi4g39600.1 or Bradi1g76407.1

2. ATP:AMP phosphotransferase (rxn00097_d0), EC 2.7.4.3
   ATP + AMP + H+ <-> 2 ADP  (stroma_0)
   Genes: Bradi3g13360.1 or Bradi4g39600.1 or Bradi1g76407.1

3. ATP:AMP phosphotransferase (rxn00097_m0), EC 2.7.4.3
   ATP + AMP + H+ <-> 2 ADP  (mitochondria_0)
   Genes: Bradi3g13360.1 or Bradi4g39600.1 or Bradi1g76407.1

4. ATP:AMP phosphotransferase (rxn00097_n0), EC 2.7.4.3
   ATP + AMP + H+ <-> 2 ADP  (nucleus_0)
   Genes: Bradi3g13360.1 or Bradi4g39600.1 or Bradi1g76407.1

5. Urea amidohydrolase (rxn00101_c0), EC 3.5.1.5
   H2O + 2 H+ + Urea -> CO2 + 2 NH3  (cytosol_0)
   Genes: Bradi1g03550.1

6. ATP:adenosine 5'-phosphotransferase (rxn00134_c0), EC 2.7.1.20, 2.7.1.74
   ATP + Adenosine -> ADP + AMP + H+  (cytosol_0)
   Genes: Bradi3g49230.1

7. ATP GDP phosphotransferase (rxn00237_c0), EC 2.7.4.6
   ATP + GDP <-> ADP + GTP  (cytosol_0)
   Genes: Bradi4g05300.1 or Bradi3g33570.1 or Bradi2g14210.1 or Bradi1g27120.1

8. ATP GDP phosphotransferase d0 (rxn00237_d0), EC 2.7.4.6
   ATP + GDP <-> ADP + GTP  (stroma_0)
   Genes: Bradi4g05300.1 or Bradi3g33570.1 or Bradi2g14210.1 or Bradi1g27120.1

9. ATP GDP phosphotransferase m0 (rxn00237_m0), EC 2.7.4.6
   ATP + GDP <-> ADP + GTP  (mitochondria_0)
   Genes: Bradi4g05300.1 or Bradi3g33570.1 or Bradi2g14210.1 or Bradi1g27120.1

10. ATP GDP phosphotransferase n0 (rxn00237_n0), EC 2.7.4.6
   ATP + GDP <-> ADP + GTP  (nucleus_0)
   Genes: Bradi4g05300.1 or Bradi3g33570.1 or Bradi2g14210.1 or Bradi1g27120.1

11. ATP GDP phosphotransferase x0 (rxn00237_x0), EC 2.7.4.6
   ATP + GDP <-> ADP + GTP  (peroxisome_0)
   Genes: Bradi4g05300.1 or Bradi3g33570.1 or Bradi2g14210.1 or Bradi1g27120.1

12. 5 phosphoribosylamine diphosphate phospho alpha D ribosyltransferase glutamate amidating d0 (rxn00790_d0), EC 2.4.2.14
   H2O + L-Glutamine + PRPP -> PPi + L-Glutamate + H+ + 5-Phosphoribosylamine  (stroma_0)
   Genes: Bradi2g24360.1 or Bradi2g56470.1

13. 5-Phospho-D-ribosylamine:glycine ligase (ADP-forming) (rxn02895_d0), EC 6.3.4.13
   ATP + Glycine + 5-Phosphoribosylamine -> ADP + Phosphate + H+ + GAR  (stroma_0)
   Genes: Bradi4g21820.1 or Bradi2g16170.1

14. 10 Formyltetrahydrofolate 5 phosphoribosylglycinamide formyltransferase d0 (rxn03004_d0), EC 2.1.2.2
   10-Formyltetrahydrofolate + GAR -> H+ + Tetrahydrofolate + N-Formyl-GAR  (stroma_0)
   Genes: unknown gene

15. 5 Phosphoribosylformylglycinamide L glutamine amido ligase ADP forming d0 (rxn03084_d0), EC 6.3.5.3
   H2O + ATP + L-Glutamine + N-Formyl-GAR -> ADP + Phosphate + L-Glutamate + H+ + 5'-Phosphoribosylformylglycinamidine  (stroma_0)
   Genes: (Bradi1g32100.1 or Bradi3g28648.1) or (Bradi1g32100.1 or Bradi3g28648.1)

16. 2 Formamido N1 5 phosphoribosylacetamidine cyclo ligase ADP forming d0 (rxn02937_d0), EC 6.3.3.1
   ATP + 5'-Phosphoribosylformylglycinamidine -> ADP + Phosphate + H+ + AIR  (stroma_0)
   Genes: Bradi1g02990.1

17. 1-(5-Phospho-D-ribosyl)-5-amino-4-imidazolecarboxylate carboxy-lyase (rxn02938_d0), EC 4.1.1.21
   H+ + 5'-Phosphoribosyl-4-carboxy-5-aminoimidazole <-> CO2 + AIR  (stroma_0)
   Genes: Bradi2g06160.1 or Bradi2g06160.1

18. IMP 1,2-hydrolase (decyclizing) (rxn00832_d0), EC 2.1.2.3, 3.5.4.10
   H2O + IMP <-> FAICAR  (stroma_0)
   Genes: Bradi4g24880.2 or Bradi3g17836.1

19. IMP:NAD+ oxidoreductase (rxn00834_c0), EC 1.1.1.205
   H2O + NAD + IMP <-> NADH + H+ + XMP  (cytosol_0)
   Genes: Bradi1g06810.1

20. Xanthosine-5'-phosphate:L-glutamine amido-ligase (AMP-forming) (rxn00917_c0), EC 6.3.5.2
   H2O + ATP + L-Glutamine + XMP -> PPi + AMP + L-Glutamate + 3 H+ + GMP  (cytosol_0)
   Genes: Bradi3g20590.1

21. ATP GMP phosphotransferase (rxn00239_c0), EC 2.7.4.8
   ATP + H+ + GMP <-> ADP + GDP  (cytosol_0)
   Genes: Bradi4g06280.1

22. IMP:L-aspartate ligase (GDP-forming) (rxn00838_d0), EC 6.3.4.4
   GTP + L-Aspartate + IMP -> Phosphate + GDP + 2 H+ + Adenylosuccinate  (stroma_0)
   Genes: Bradi1g72980.1 or Bradi1g11720.1

23. N6 1 2 dicarboxyethylAMP AMP lyase fumarate forming d0 (rxn00800_d0), EC 4.3.2.2
   Adenylosuccinate <-> AMP + Fumarate  (stroma_0)
   Genes: Bradi1g64210.1

24. 1 5 Phosphoribosyl 5 amino 4 N succinocarboxamide imidazole AMP lyase d0 (rxn03136_d0), EC 4.3.2.2
   SAICAR <-> H+ + Fumarate + AICAR  (stroma_0)
   Genes: Bradi1g64210.1

25. 10 Formyltetrahydrofolate 5 phosphoribosyl 5 amino 4 imidazolecarboxamide formyltransferase d0 (rxn03137_d0), EC 2.1.2.3
   10-Formyltetrahydrofolate + AICAR -> Tetrahydrofolate + FAICAR  (stroma_0)
   Genes: Bradi4g24880.2 or Bradi3g17836.1

26. ATP dADP phosphotransferase (rxn00839_c0), EC 2.7.4.6
   ATP + dADP <-> ADP + dATP  (cytosol_0)
   Genes: Bradi4g05300.1 or Bradi3g33570.1 or Bradi2g14210.1 or Bradi1g27120.1

27. ATP dADP phosphotransferase d0 (rxn00839_d0), EC 2.7.4.6
   ATP + dADP <-> ADP + dATP  (stroma_0)
   Genes: Bradi4g05300.1 or Bradi3g33570.1 or Bradi2g14210.1 or Bradi1g27120.1

28. ATP dADP phosphotransferase m0 (rxn00839_m0), EC 2.7.4.6
   ATP + dADP <-> ADP + dATP  (mitochondria_0)
   Genes: Bradi4g05300.1 or Bradi3g33570.1 or Bradi2g14210.1 or Bradi1g27120.1

29. ATP dADP phosphotransferase n0 (rxn00839_n0), EC 2.7.4.6
   ATP + dADP <-> ADP + dATP  (nucleus_0)
   Genes: Bradi4g05300.1 or Bradi3g33570.1 or Bradi2g14210.1 or Bradi1g27120.1

30. ATP dADP phosphotransferase x0 (rxn00839_x0), EC 2.7.4.6
   ATP + dADP <-> ADP + dATP  (peroxisome_0)
   Genes: Bradi4g05300.1 or Bradi3g33570.1 or Bradi2g14210.1 or Bradi1g27120.1

31. ATP dGDP phosphotransferase (rxn01353_c0), EC 2.7.4.6
   ATP + dGDP <-> ADP + dGTP  (cytosol_0)
   Genes: Bradi4g05300.1 or Bradi3g33570.1 or Bradi2g14210.1 or Bradi1g27120.1

32. ATP dGDP phosphotransferase d0 (rxn01353_d0), EC 2.7.4.6
   ATP + dGDP <-> ADP + dGTP  (stroma_0)
   Genes: Bradi4g05300.1 or Bradi3g33570.1 or Bradi2g14210.1 or Bradi1g27120.1

33. ATP dGDP phosphotransferase m0 (rxn01353_m0), EC 2.7.4.6
   ATP + dGDP <-> ADP + dGTP  (mitochondria_0)
   Genes: Bradi4g05300.1 or Bradi3g33570.1 or Bradi2g14210.1 or Bradi1g27120.1

34. ATP dGDP phosphotransferase n0 (rxn01353_n0), EC 2.7.4.6
   ATP + dGDP <-> ADP + dGTP  (nucleus_0)
   Genes: Bradi4g05300.1 or Bradi3g33570.1 or Bradi2g14210.1 or Bradi1g27120.1

35. ATP dGDP phosphotransferase x0 (rxn01353_x0), EC 2.7.4.6
   ATP + dGDP <-> ADP + dGTP  (peroxisome_0)
   Genes: Bradi4g05300.1 or Bradi3g33570.1 or Bradi2g14210.1 or Bradi1g27120.1

36. 5 Phosphoribosylformylglycinamide L glutamine amido ligase ADP forming m0 (rxn03084_m0), EC 6.3.5.3
   H2O + ATP + L-Glutamine + N-Formyl-GAR -> ADP + Phosphate + L-Glutamate + H+ + 5'-Phosphoribosylformylglycinamidine  (mitochondria_0)
   Genes: (Bradi1g32100.1 or Bradi3g28648.1) or (Bradi1g32100.1 or Bradi3g28648.1)

37. 1 5 Phosphoribosyl 5 amino 4 carboxyimidazole L aspartate ligase ADP forming d0 (rxn03147_d0), EC 6.3.2.6
   ATP + L-Aspartate + 5'-Phosphoribosyl-4-carboxy-5-aminoimidazole -> ADP + Phosphate + H+ + SAICAR  (stroma_0)
   Genes: Bradi4g32600.1 or Bradi5g14230.1

38. Guanosine ribohydrolase (rxn15229_c0), EC 3.2.2.1
   H2O + Guanosine <-> Guanine + beta-D-Ribofuranose  (cytosol_0)
   Genes: unknown gene

39. GMP diphosphate 5 phospho alpha D ribosyltransferase (rxn00915_c0), EC 2.4.2.22, 2.4.2.7, 2.4.2.8
   PRPP + Guanine -> PPi + H+ + GMP  (cytosol_0)
   Genes: unknown gene

40. N ribosyladenine ribohydrolase (rxn37585_c0), EC 3.2.2.1, 3.2.2.7
   H2O + Adenosine <-> Adenine + beta-D-Ribofuranose  (cytosol_0)
   Genes: Bradi2g25527.2 or Bradi4g38490.1 or Bradi2g25630.1

41. AMP diphosphate phospho D ribosyltransferase (rxn00139_c0), EC 2.4.2.7, 2.4.2.8
   PRPP + Adenine -> PPi + AMP + H+  (cytosol_0)
   Genes: Bradi4g03060.1 or Bradi5g14910.1 or Bradi3g48670.1

42. sulfate adenylyltransferase (rxn27259_c0), EC 2.7.7.4
   ATP + Sulfate -> PPi + APS  (cytosol_0)
   Genes: Bradi5g01950.1 or Bradi1g09030.1

43. ATP:adenylylsulfate 3'-phosphotransferase (rxn00361_c0), EC 2.7.1.25
   ATP + APS -> ADP + 3-phosphoadenylylsulfate + H+  (cytosol_0)
   Genes: unknown gene

44. sulfate adenylyltransferase d0 (rxn27259_d0), EC 2.7.7.4
   ATP + Sulfate -> PPi + APS  (stroma_0)
   Genes: Bradi5g01950.1 or Bradi1g09030.1

45. ATP:adenylylsulfate 3'-phosphotransferase (rxn00361_d0), EC 2.7.1.25
   ATP + APS -> ADP + 3-phosphoadenylylsulfate + H+  (stroma_0)
   Genes: unknown gene

46. sulfate adenylyltransferase n0 (rxn27259_n0), EC 2.7.7.4
   ATP + Sulfate -> PPi + APS  (nucleus_0)
   Genes: Bradi5g01950.1 or Bradi1g09030.1